One subsystem of 645462.3.PATRIC.KEGGprot.bhi (csbl/cdifficile_diet_interactions), a genome-scale metabolic model of an organism or community that the file does not name: 9 reactions and 25 genes.
The model file names no subsystems; reactions are grouped by the subsystem or pathway that their identifiers have in BiGG, VMH, KEGG or MetaCyc, so a group may be only a fragment of its pathway.
Identifiers like roc:HF520_14930 are KEGG genes, often of other species, which seem to stand in for this genome's matching genes.

1. Glyoxalase Ii, EC 3.1.2.6
   (R)-S-Lactoylglutathione + H2O <-> GSH + D-Lactate + H+  (cytosol)
   Genes: haxi:HAALTHF_35130n or roc:HF520_14930 or cck:Ccar_10345 or hals:D7D81_11320 or aaq:AOC05_04190 or ckl:CKL_3322 or cdc:CD196_2584 or asul:DFR86_10350 or mett:CIT01_07950 or cno:NT01CX_1846

2. (R)-S-Lactoylglutathione methylglyoxal-lyase (isomerizing), EC 4.4.1.5
   (R)-S-Lactoylglutathione <-> 2-Oxopropanal + GSH  (cytosol)
   Genes: efc:EFAU004_01644 or pdc:CDIF630_03933 or blon:BLIJ_0295 or cdf:CD630_11340 or pdu:PDUR_27595

3. D-Lactate Dehydrogenase, EC 1.1.1.28
   NAD + D-Lactate <-> NADH + Pyruvate + H+  (cytosol)
   Genes: cdf:CD630_03940

4. 'malic' enzyme, EC 1.1.1.38, 1.1.1.39
   NAD + L-Malate <-> NADH + CO2 + Pyruvate  (cytosol)
   Genes: cdc:CD196_0878

5. Pyruvate Formate Lyase, EC 2.3.1.54
   CoA + Pyruvate <-> Acetyl-CoA + Formate  (cytosol)
   Genes: ctae:BGI42_07810 or pca:Pcar_1397 or cazo:G3A45_10220 or cdc:CD196_0706

6. ATP:pyruvate, water phosphotransferase, EC 2.7.9.2
   H2O + ATP + Pyruvate -> Phosphate + AMP + Phosphoenolpyruvate + 3 H+  (cytosol)
   Genes: bsu:BSU35190

7. NTP:pyruvate O2-phosphotransferase, EC 2.7.1.40
   NTP + Pyruvate <-> NDP + Phosphoenolpyruvate + H+  (cytosol)
   Genes: cdc:CD196_3170

8. Ppdk, EC 2.7.9.1
   ATP + Phosphate + Pyruvate -> PPi + AMP + Phosphoenolpyruvate + 2 H+  (cytosol)
   Genes: cdc:CD196_2254

9. Lactate Racemase, EC 5.1.2.1
   L-Lactate <-> D-Lactate  (cytosol)
   Genes: cdf:CD630_11700

Subsystem: Pyruvate metabolism